# Lysine degradation - Marinobacter sp. MMG032
KEGG pathway mamm00310
Organism: Marinobacter sp. MMG032 (Prokaryotes > Bacteria > other Gammaproteobacteria > Marinobacter)
Genes are placed on KEGG's reference pathway by orthology. The organism may not use every step.
Only part of this genome's gene assignments is listed here.
Class: Metabolism > Amino acid metabolism

Reactions:
  5-Aminopentanoate <=> 5-Oxopentanoate. 5-Aminopentanoate + 2-Oxoglutarate <=> 5-Oxopentanoate + L-Glutamate (R02274, EC 2.6.1.48). Catalysed by 4-aminobutyrate aminotransferase / (S)-3-amino-2-methylpropionate transaminase / 5-aminovalerate transaminase: gabT (ABNF92_10840).
  Crotonoyl-CoA => (S)-3-Hydroxybutanoyl-CoA. (S)-3-Hydroxybutanoyl-CoA <=> Crotonoyl-CoA + H2O (R03026, EC 4.2.1.17). Catalysed by 3-hydroxyacyl-CoA dehydrogenase / enoyl-CoA hydratase / 3-hydroxybutyryl-CoA epimerase: ABNF92_03275; 3-hydroxyacyl-CoA dehydrogenase / enoyl-CoA hydratase / 3-hydroxybutyryl-CoA epimerase / enoyl-CoA isomerase: fadB (ABNF92_01830).
  (S)-3-Hydroxybutanoyl-CoA <=> Acetoacetyl-CoA. (S)-3-Hydroxybutanoyl-CoA + NAD+ <=> Acetoacetyl-CoA + NADH + H+ (R01975, EC 1.1.1.35). Catalysed by 3-hydroxyacyl-CoA dehydrogenase / enoyl-CoA hydratase / 3-hydroxybutyryl-CoA epimerase: ABNF92_03275; 3-hydroxyacyl-CoA dehydrogenase / enoyl-CoA hydratase / 3-hydroxybutyryl-CoA epimerase / enoyl-CoA isomerase: fadB.
  Acetoacetyl-CoA => Acetyl-CoA. 2 Acetyl-CoA <=> CoA + Acetoacetyl-CoA (R00238, EC 2.3.1.9). Catalysed by acetyl-CoA C-acetyltransferase: ABNF92_01230.
  [Dihydrolipoyllysine-residue succinyltransferase] S-glutaryldihydrolipoyllysine => Glutaryl-CoA. Glutaryl-CoA + Enzyme N6-(dihydrolipoyl)lysine <=> CoA + [Dihydrolipoyllysine-residue succinyltransferase] S-glutaryldihydrolipoyllysine (R02571, EC 2.3.1.61). Catalysed by 2-oxoglutarate dehydrogenase E2 component (dihydrolipoamide succinyltransferase): odhB (ABNF92_01780).
  4-Trimethylammoniobutanal => 4-Trimethylammoniobutanoate. 4-Trimethylammoniobutanal + NAD+ + H2O <=> 4-Trimethylammoniobutanoate + NADH + H+ (R03283, EC 1.2.1.3). Catalysed by aldehyde dehydrogenase (NAD+): ABNF92_09705.
